One subsystem of 1138383.25 (emmamglass/ProbioticsAndWomensHealth), a genome-scale metabolic model of Mycobacterium paraintracellulare: 10 reactions and 82 genes.
The model file names no subsystems; reactions are grouped by the subsystem or pathway that their identifiers have in BiGG, VMH, KEGG or MetaCyc, so a group may be only a fragment of its pathway.
Identifiers like mid:MIP_04719 are KEGG genes, often of other species, which seem to stand in for this genome's matching genes.

1. 4-isopropenyl-7-methyloxepan-2-one lactonohydrolase, EC 3.1.1.83
   (4S,7R)-4-Isopropenyl-7-methyl-2-oxo-oxepanone + H2O => (3S)-6-Hydroxy-3-isopropenyl-heptanoate + H+  (cytosol)
   Genes: mid:MIP_04719 or pla:Plav_0870 or tbh:Tbon_06875 or rrz:CS378_23610 or dsu:Dsui_1821 or pmob:HG718_09215 or mul:MUL_2832 or brc:BCCGELA001_30945 or mia:OCU_18760 or huw:FPZ11_16620 or lmoi:VV02_16325 or pla:Plav_1797 or nad:NCTC11293_06010 or lmoi:VV02_08280

2. limonene,NADPH:oxygen oxidoreductase, EC 1.14.13.107
   (+)-Limonene + NADPH + O2 + H+ => Limonene oxide + H2O + NADP  (cytosol)
   Genes: bja:bll0895 or mxe:MYXE_04650 or rop:ROP_46710 or mid:MIP_03607 or src:M271_44285 or gpo:GPOL_c09000 or mche:BB28_02480 or trb:HB776_22705 or myv:G155_01850 or sphj:BSL82_10485 or mit:OCO_26110 or mid:MIP_00873

3. (S)-limonene,NADH:oxygen oxidoreductase, EC 1.14.13.107
   Limonene + NADH + O2 + H+ => (4S)-Limonene-1,2-epoxide + H2O + NAD  (cytosol)
   Genes: bja:bll0895 or mxe:MYXE_04650 or rop:ROP_46710 or mid:MIP_03607 or src:M271_44285 or gpo:GPOL_c09000 or mche:BB28_02480 or trb:HB776_22705 or myv:G155_01850 or sphj:BSL82_10485 or mit:OCO_26110 or mid:MIP_00873

4. Limonene 1,2-Monooxygenase, EC 1.14.13.107
   NADH + O2 + H+ + (+)-Limonene => H2O + NAD + Limonene oxide  (cytosol)
   Genes: bja:bll0895 or mxe:MYXE_04650 or rop:ROP_46710 or mid:MIP_03607 or src:M271_44285 or gpo:GPOL_c09000 or mche:BB28_02480 or trb:HB776_22705 or myv:G155_01850 or sphj:BSL82_10485 or mit:OCO_26110 or mid:MIP_00873

5. (S)-limonene,NADPH:oxygen oxidoreductase, EC 1.14.13.107
   NADPH + O2 + H+ + Limonene => H2O + NADP + (4S)-Limonene-1,2-epoxide  (cytosol)
   Genes: bja:bll0895 or mxe:MYXE_04650 or rop:ROP_46710 or mid:MIP_03607 or src:M271_44285 or gpo:GPOL_c09000 or mche:BB28_02480 or trb:HB776_22705 or myv:G155_01850 or sphj:BSL82_10485 or mit:OCO_26110 or mid:MIP_00873

6. cis-2-Methyl-5-isopropylhexa-2,5-dienoyl-CoA hydro-lyase, EC 4.2.1.17
   cis-2-Methyl-5-isopropylhexa-2,5-dienoyl-CoA + H2O <=> 3-Hydroxy-2,6-dimethyl-5-methylene-heptanoyl-CoA  (cytosol)
   Genes: mit:OCO_17470 or fal:FRAAL4766 or mid:MIP_01909 or mchi:AN480_19890 or mit:OCO_07560 or mia:OCU_48680 or mia:OCU_02570 or mit:OCO_28130 or mit:OCO_19410 or myo:OEM_05260 or mye:AB431_01850 or mid:MIP_01777 or mia:OCU_19420 or mmm:W7S_06920 or mid:MIP_01012 or mit:OCO_33680 or sdf:ACG33_12435 or mid:MIP_05653 or mir:OCQ_45030 or mid:MIP_00251 or mid:MIP_01584 or mid:MIP_01775 or mchi:AN480_02875 or mit:OCO_43910 or myo:OEM_17140 or mit:OCO_08970 or mit:OCO_31590 or mit:OCO_27860 or mit:OCO_27820 or mit:OCO_07210 or mit:OCO_44260 or mcht:MCHIJ_42380 or mia:OCU_34070 or mit:OCO_45890 or mid:MIP_01435 or mid:MIP_05294

7. trans-2-Methyl-5-isopropylhexa-2,5-dienoyl-CoA hydro-lyase, EC 4.2.1.17
   trans-2-Methyl-5-isopropylhexa-2,5-dienoyl-CoA + H2O <=> 3-Hydroxy-2,6-dimethyl-5-methylene-heptanoyl-CoA  (cytosol)
   Genes: mit:OCO_17470 or fal:FRAAL4766 or mid:MIP_01909 or mchi:AN480_19890 or mit:OCO_07560 or mia:OCU_48680 or mia:OCU_02570 or mit:OCO_28130 or mit:OCO_19410 or myo:OEM_05260 or mye:AB431_01850 or mid:MIP_01777 or mia:OCU_19420 or mmm:W7S_06920 or mid:MIP_01012 or mit:OCO_33680 or sdf:ACG33_12435 or mid:MIP_05653 or mir:OCQ_45030 or mid:MIP_00251 or mid:MIP_01584 or mid:MIP_01775 or mchi:AN480_02875 or mit:OCO_43910 or myo:OEM_17140 or mit:OCO_08970 or mit:OCO_31590 or mit:OCO_27860 or mit:OCO_27820 or mit:OCO_07210 or mit:OCO_44260 or mcht:MCHIJ_42380 or mia:OCU_34070 or mit:OCO_45890 or mid:MIP_01435 or mid:MIP_05294

8. Aldehyde:NAD+ oxidoreductase, EC 1.2.1.3
   Perillaldehyde + H2O + NAD <=> Perillic acid + NADH + 2 H+  (cytosol)
   Genes: mchi:AN480_05245 or mft:XA26_02710 or mir:OCQ_12480 or mit:OCO_11800 or mid:MIP_02362 or rop:ROP_pROB01-04030 or mid:MIP_00227 or bxe:Bxe_A0172 or mit:OCO_06050 or mid:MIP_06222 or mir:OCQ_35100 or mit:OCO_19020 or mit:OCO_49740 or mid:MIP_07359 or mir:OCQ_51300

9. limonene-1,2-epoxide hydrolase, EC 3.3.2.8
   (1R,2R,4S)-1-methyl-4-(prop-1-en-2-yl)cyclohexane-1,2-diol => H2O + (4S)-Limonene-1,2-epoxide  (cytosol)
   Genes: mid:MIP_00270 or fri:FraEuI1c_4325 or mit:OCO_25480 or mia:OCU_34650 or mid:MIP_00271

10. limonene-1,2-epoxide hydrolase, EC 3.3.2.8
   Limonene-1,2-diol => Limonene oxide + H2O  (cytosol)
   Genes: mid:MIP_00270 or fri:FraEuI1c_4325 or mit:OCO_25480 or mia:OCU_34650 or mid:MIP_00271

Genes: mid:MIP_04719, pla:Plav_0870, tbh:Tbon_06875, rrz:CS378_23610, dsu:Dsui_1821, pmob:HG718_09215, mul:MUL_2832, brc:BCCGELA001_30945, mia:OCU_18760, huw:FPZ11_16620, lmoi:VV02_16325, pla:Plav_1797, nad:NCTC11293_06010, lmoi:VV02_08280, bja:bll0895, mxe:MYXE_04650, rop:ROP_46710, mid:MIP_03607, src:M271_44285, gpo:GPOL_c09000, mche:BB28_02480, trb:HB776_22705, myv:G155_01850, sphj:BSL82_10485, mit:OCO_26110, mid:MIP_00873, mit:OCO_17470, fal:FRAAL4766, mid:MIP_01909, mchi:AN480_19890, mit:OCO_07560, mia:OCU_48680, mia:OCU_02570, mit:OCO_28130, mit:OCO_19410, myo:OEM_05260, mye:AB431_01850, mid:MIP_01777, mia:OCU_19420, mmm:W7S_06920, mid:MIP_01012, mit:OCO_33680, sdf:ACG33_12435, mid:MIP_05653, mir:OCQ_45030, mid:MIP_00251, mid:MIP_01584, mid:MIP_01775, mchi:AN480_02875, mit:OCO_43910, myo:OEM_17140, mit:OCO_08970, mit:OCO_31590, mit:OCO_27860, mit:OCO_27820, mit:OCO_07210, mit:OCO_44260, mcht:MCHIJ_42380, mia:OCU_34070, mit:OCO_45890, mid:MIP_01435, mid:MIP_05294, mchi:AN480_05245, mft:XA26_02710, mir:OCQ_12480, mit:OCO_11800, mid:MIP_02362, rop:ROP_pROB01-04030, mid:MIP_00227, bxe:Bxe_A0172, mit:OCO_06050, mid:MIP_06222, mir:OCQ_35100, mit:OCO_19020, mit:OCO_49740, mid:MIP_07359, mir:OCQ_51300, mid:MIP_00270, fri:FraEuI1c_4325, mit:OCO_25480, mia:OCU_34650, mid:MIP_00271

Subsystem: Limonene and pinene degradation